One subsystem of miBC2022_Anaerotardibacter_muris_CLA_AA_M13-draft (thh32/MiMiC2), a genome-scale metabolic model of an organism or community that the file does not name: 16 reactions and 6 genes.

- 2-Oxoglutarate + L-Leucine ⇌ L-Glutamate + 4MOP in the cytosol. L-Leucine:2-oxoglutarate aminotransferase (EC 2.6.1.42), encoded by NODE_1_length_475860_cov_74.251346_391914_390994 or NODE_1_length_475860_cov_74.251346_374836_373673.
- 2-Oxoglutarate + L-Valine ⇌ L-Glutamate + 3-Methyl-2-oxobutanoate in the cytosol. L-Valine:2-oxoglutarate aminotransferase (EC 2.6.1.42), encoded by NODE_1_length_475860_cov_74.251346_391914_390994 or NODE_1_length_475860_cov_74.251346_374836_373673.
- 2-Oxoglutarate + L-Isoleucine ⇌ L-Glutamate + 3MOP in the cytosol. L-Isoleucine:2-oxoglutarate aminotransferase (EC 2.6.1.42), encoded by NODE_1_length_475860_cov_74.251346_391914_390994 or NODE_1_length_475860_cov_74.251346_374836_373673.
- 2,3-Dihydroxy-isovalerate → H2O + 3-Methyl-2-oxobutanoate in the cytosol. 2,3-Dihydroxy-3-methylbutanoate hydro-lyase (EC 4.2.1.9), encoded by NODE_3_length_236490_cov_50.923722_37436_39088.
- D-Citramalate ⇌ H2O + Citraconate in the cytosol. (R)-2-Methylmalate hydro-lyase (EC 4.2.1.35), encoded by NODE_3_length_236490_cov_50.923722_63226_64476.
- (2R)-2,3-dihydroxy-3-methylbutanoate → H2O + 3-Methyl-2-oxobutanoate in the cytosol. (R)-2,3-Dihydroxy-3-methylbutanoate hydro-lyase (EC 4.2.1.9), encoded by NODE_3_length_236490_cov_50.923722_37436_39088.
- 2 Pyruvate + H+ → CO2 + ALCTT in the cytosol. pyruvate:pyruvate acetaldehydetransferase (decarboxylating) (EC 2.2.1.6, 4.1.3.18), encoded by NODE_3_length_236490_cov_50.923722_39160_40842.
- ALCTT + TPP ⇌ Pyruvate + 2-Hydroxyethyl-ThPP in the cytosol. 2-Acetolactate pyruvate-lyase (carboxylating) (EC 2.2.1.6, 4.1.3.18), encoded by NODE_3_length_236490_cov_50.923722_39160_40842.
- Pyruvate + H+ + TPP → CO2 + 2-Hydroxyethyl-ThPP in the cytosol. pyruvate:thiamin diphosphate acetaldehydetransferase (decarboxylating) (EC 2.2.1.6, 4.1.3.18), encoded by NODE_3_length_236490_cov_50.923722_39160_40842.
- 2-Hydroxyethyl-ThPP + 2-Oxobutyrate ⇌ TPP + 2-Aceto-2-hydroxybutanoate in the cytosol. (S)-2-Aceto-2-hydroxybutanoate pyruvate-lyase (carboxylating) (EC 2.2.1.6, 4.1.3.18), encoded by NODE_3_length_236490_cov_50.923722_39160_40842.
- TPP + (2S)-2-hydroxy-2-methyl-3-oxobutanoate ⇌ Pyruvate + 2-Hydroxyethyl-ThPP in the cytosol. (S)-2-Acetolactate pyruvate-lyase (carboxylating) (EC 2.2.1.6, 4.1.3.18), encoded by NODE_3_length_236490_cov_50.923722_39160_40842.
- Pyruvate + H+ + 2-Oxobutyrate → CO2 + 2-Aceto-2-hydroxybutanoate in the cytosol. pyruvate:2-oxobutanoate acetaldehydetransferase (decarboxylating) (EC 2.2.1.6, 4.1.3.18), encoded by NODE_3_length_236490_cov_50.923722_39160_40842.
- H+ + NADPH + 2-Aceto-2-hydroxybutanoate ⇌ NADP + 2,3-Dihydroxy-3-methylvalerate in the cytosol. ketol-acid reductoisomerase (2-Acetolactate) (EC 1.1.1.86, 1.1.1.89), encoded by NODE_3_length_236490_cov_50.923722_41480_42469.
- 2,3-Dihydroxy-3-methylvalerate → H2O + 3MOP in the cytosol. (R)-2,3-Dihydroxy-3-methylpentanoate hydro-lyase (EC 4.2.1.9), encoded by NODE_3_length_236490_cov_50.923722_37436_39088.
- 2,3-Dihydroxy-3-methylvalerate → H2O + (R)-2-Oxo-3-methylpentanoate in the cytosol. dihydroxy-acid dehydratase (2,3-dihydroxy-3-methylpentanoate) (EC 4.2.1.9), encoded by NODE_3_length_236490_cov_50.923722_37436_39088.
- 2 Pyruvate + H+ → CO2 + (2S)-2-hydroxy-2-methyl-3-oxobutanoate in the cytosol. pyruvate:pyruvate acetaldehydetransferase (decarboxylating) (EC 2.2.1.6, 4.1.3.18), encoded by NODE_3_length_236490_cov_50.923722_39160_40842.

Genes: NODE_3_length_236490_cov_50.923722_39160_40842, NODE_1_length_475860_cov_74.251346_391914_390994, NODE_1_length_475860_cov_74.251346_374836_373673, NODE_3_length_236490_cov_50.923722_37436_39088, NODE_3_length_236490_cov_50.923722_63226_64476, NODE_3_length_236490_cov_50.923722_41480_42469

Subsystem: L-isoleucine biosynthesis II